ecModel (SysBioChalmers/EnzymeConstrained_humanModels): Transport (part 29 of 100)
Organism: Homo sapiens
21240 reactions and 2308 genes.
The model file names no subsystems; reactions are grouped by the subsystem or pathway that their identifiers have in BiGG, VMH, KEGG or MetaCyc, so a group may be only a fragment of its pathway.

- 8.41751e-07 prot_O00154 [extracellular] + pmet_HMR_0154 [cytosol] => CoA [cytosol] + propanoate [cytosol]. (No1), encoded by ACOT7.
- 8.41751e-07 prot_P49753 [extracellular] + pmet_HMR_0154 [cytosol] => CoA [cytosol] + propanoate [cytosol]. (No2), encoded by ACOT2.
- pmet_HMR_0154 [cytosol] + 1.59642e-07 prot_Q9Y305 [extracellular] => CoA [cytosol] + propanoate [cytosol]. (No3), encoded by ACOT9.
- 8.41751e-07 prot_Q14032 [extracellular] + pmet_HMR_0154 [cytosol] => CoA [cytosol] + propanoate [cytosol]. (No4), encoded by BAAT.
- 8.41751e-07 prot_Q8N9L9 [extracellular] + pmet_HMR_0154 [cytosol] => CoA [cytosol] + propanoate [cytosol]. (No5), encoded by ACOT4.
- 8.41751e-07 prot_Q86TX2 [extracellular] + pmet_HMR_0154 [cytosol] => CoA [cytosol] + propanoate [cytosol]. (No6), encoded by ACOT1.
- 1.59642e-07 prot_Q3I5F7 [extracellular] + pmet_HMR_0154 [cytosol] => CoA [cytosol] + propanoate [cytosol]. (No7), encoded by ACOT6.
- 2.74213e-05 prot_O00154 [extracellular] + pmet_HMR_0189 [cytosol] => CoA [cytosol] + lauric acid [cytosol]. (No1), encoded by ACOT7.
- 2.74213e-05 prot_P49753 [extracellular] + pmet_HMR_0189 [cytosol] => CoA [cytosol] + lauric acid [cytosol]. (No2), encoded by ACOT2.
- 2.74213e-05 prot_Q14032 [extracellular] + pmet_HMR_0189 [cytosol] => CoA [cytosol] + lauric acid [cytosol]. (No3), encoded by BAAT.
- 2.74213e-05 prot_Q8N9L9 [extracellular] + pmet_HMR_0189 [cytosol] => CoA [cytosol] + lauric acid [cytosol]. (No4), encoded by ACOT4.
- 2.74213e-05 prot_Q86TX2 [extracellular] + pmet_HMR_0189 [cytosol] => CoA [cytosol] + lauric acid [cytosol]. (No5), encoded by ACOT1.
- 0.0146199 prot_Q3I5F7 [extracellular] + pmet_HMR_0189 [cytosol] => CoA [cytosol] + lauric acid [cytosol]. (No6), encoded by ACOT6.
- 8.41751e-07 prot_O00154 [extracellular] + pmet_HMR_0193 [cytosol] => CoA [cytosol] + tridecylic acid [cytosol]. (No1), encoded by ACOT7.
- 8.41751e-07 prot_P49753 [extracellular] + pmet_HMR_0193 [cytosol] => CoA [cytosol] + tridecylic acid [cytosol]. (No2), encoded by ACOT2.
- 8.41751e-07 prot_Q14032 [extracellular] + pmet_HMR_0193 [cytosol] => CoA [cytosol] + tridecylic acid [cytosol]. (No3), encoded by BAAT.
- 8.41751e-07 prot_Q8N9L9 [extracellular] + pmet_HMR_0193 [cytosol] => CoA [cytosol] + tridecylic acid [cytosol]. (No4), encoded by ACOT4.
- 8.41751e-07 prot_Q86TX2 [extracellular] + pmet_HMR_0193 [cytosol] => CoA [cytosol] + tridecylic acid [cytosol]. (No5), encoded by ACOT1.
- 1.59642e-07 prot_Q3I5F7 [extracellular] + pmet_HMR_0193 [cytosol] => CoA [cytosol] + tridecylic acid [cytosol]. (No6), encoded by ACOT6.
- 8.41751e-07 prot_O00154 [extracellular] + pmet_HMR_0197 [cytosol] => CoA [cytosol] + myristic acid [cytosol]. (No1), encoded by ACOT7.
- 8.41751e-07 prot_P49753 [extracellular] + pmet_HMR_0197 [cytosol] => CoA [cytosol] + myristic acid [cytosol]. (No2), encoded by ACOT2.
- 8.41751e-07 prot_Q14032 [extracellular] + pmet_HMR_0197 [cytosol] => CoA [cytosol] + myristic acid [cytosol]. (No3), encoded by BAAT.
- 8.41751e-07 prot_Q8N9L9 [extracellular] + pmet_HMR_0197 [cytosol] => CoA [cytosol] + myristic acid [cytosol]. (No4), encoded by ACOT4.
- 8.41751e-07 prot_Q86TX2 [extracellular] + pmet_HMR_0197 [cytosol] => CoA [cytosol] + myristic acid [cytosol]. (No5), encoded by ACOT1.
- 1.41004e-05 prot_Q3I5F7 [extracellular] + pmet_HMR_0197 [cytosol] => CoA [cytosol] + myristic acid [cytosol]. (No6), encoded by ACOT6.
- 8.41751e-07 prot_O00154 [extracellular] + pmet_HMR_0201 [cytosol] => (9E)-tetradecenoic acid [cytosol] + CoA [cytosol]. (No1), encoded by ACOT7.
- 8.41751e-07 prot_P49753 [extracellular] + pmet_HMR_0201 [cytosol] => (9E)-tetradecenoic acid [cytosol] + CoA [cytosol]. (No2), encoded by ACOT2.
- 8.41751e-07 prot_Q14032 [extracellular] + pmet_HMR_0201 [cytosol] => (9E)-tetradecenoic acid [cytosol] + CoA [cytosol]. (No3), encoded by BAAT.
- 8.41751e-07 prot_Q8N9L9 [extracellular] + pmet_HMR_0201 [cytosol] => (9E)-tetradecenoic acid [cytosol] + CoA [cytosol]. (No4), encoded by ACOT4.
- 8.41751e-07 prot_Q86TX2 [extracellular] + pmet_HMR_0201 [cytosol] => (9E)-tetradecenoic acid [cytosol] + CoA [cytosol]. (No5), encoded by ACOT1.
- 1.59642e-07 prot_Q3I5F7 [extracellular] + pmet_HMR_0201 [cytosol] => (9E)-tetradecenoic acid [cytosol] + CoA [cytosol]. (No6), encoded by ACOT6.
- 8.41751e-07 prot_O00154 [extracellular] + pmet_HMR_0206 [cytosol] => (7Z)-tetradecenoic acid [cytosol] + CoA [cytosol]. (No1), encoded by ACOT7.
- 8.41751e-07 prot_P49753 [extracellular] + pmet_HMR_0206 [cytosol] => (7Z)-tetradecenoic acid [cytosol] + CoA [cytosol]. (No2), encoded by ACOT2.
- 8.41751e-07 prot_Q14032 [extracellular] + pmet_HMR_0206 [cytosol] => (7Z)-tetradecenoic acid [cytosol] + CoA [cytosol]. (No3), encoded by BAAT.
- 8.41751e-07 prot_Q8N9L9 [extracellular] + pmet_HMR_0206 [cytosol] => (7Z)-tetradecenoic acid [cytosol] + CoA [cytosol]. (No4), encoded by ACOT4.
- 8.41751e-07 prot_Q86TX2 [extracellular] + pmet_HMR_0206 [cytosol] => (7Z)-tetradecenoic acid [cytosol] + CoA [cytosol]. (No5), encoded by ACOT1.
- 1.59642e-07 prot_Q3I5F7 [extracellular] + pmet_HMR_0206 [cytosol] => (7Z)-tetradecenoic acid [cytosol] + CoA [cytosol]. (No6), encoded by ACOT6.
- 8.41751e-07 prot_O00154 [extracellular] + pmet_HMR_0210 [cytosol] => CoA [cytosol] + physeteric acid [cytosol]. (No1), encoded by ACOT7.
- 8.41751e-07 prot_P49753 [extracellular] + pmet_HMR_0210 [cytosol] => CoA [cytosol] + physeteric acid [cytosol]. (No2), encoded by ACOT2.
- 8.41751e-07 prot_Q14032 [extracellular] + pmet_HMR_0210 [cytosol] => CoA [cytosol] + physeteric acid [cytosol]. (No3), encoded by BAAT.
- 8.41751e-07 prot_Q8N9L9 [extracellular] + pmet_HMR_0210 [cytosol] => CoA [cytosol] + physeteric acid [cytosol]. (No4), encoded by ACOT4.
- 8.41751e-07 prot_Q86TX2 [extracellular] + pmet_HMR_0210 [cytosol] => CoA [cytosol] + physeteric acid [cytosol]. (No5), encoded by ACOT1.
- 1.59642e-07 prot_Q3I5F7 [extracellular] + pmet_HMR_0210 [cytosol] => CoA [cytosol] + physeteric acid [cytosol]. (No6), encoded by ACOT6.
- 8.41751e-07 prot_O00154 [extracellular] + pmet_HMR_0214 [cytosol] => CoA [cytosol] + pentadecylic acid [cytosol]. (No1), encoded by ACOT7.
- 8.41751e-07 prot_P49753 [extracellular] + pmet_HMR_0214 [cytosol] => CoA [cytosol] + pentadecylic acid [cytosol]. (No2), encoded by ACOT2.
- 8.41751e-07 prot_Q14032 [extracellular] + pmet_HMR_0214 [cytosol] => CoA [cytosol] + pentadecylic acid [cytosol]. (No3), encoded by BAAT.
- 8.41751e-07 prot_Q8N9L9 [extracellular] + pmet_HMR_0214 [cytosol] => CoA [cytosol] + pentadecylic acid [cytosol]. (No4), encoded by ACOT4.
- 8.41751e-07 prot_Q86TX2 [extracellular] + pmet_HMR_0214 [cytosol] => CoA [cytosol] + pentadecylic acid [cytosol]. (No5), encoded by ACOT1.
- 1.59642e-07 prot_Q3I5F7 [extracellular] + pmet_HMR_0214 [cytosol] => CoA [cytosol] + pentadecylic acid [cytosol]. (No6), encoded by ACOT6.
- 0.00750751 prot_O00154 [extracellular] + pmet_HMR_0223 [cytosol] => CoA [cytosol] + palmitate [cytosol]. (No1), encoded by ACOT7.
- 0.00750751 prot_P49753 [extracellular] + pmet_HMR_0223 [cytosol] => CoA [cytosol] + palmitate [cytosol]. (No2), encoded by ACOT2.
- 0.00750751 prot_Q14032 [extracellular] + pmet_HMR_0223 [cytosol] => CoA [cytosol] + palmitate [cytosol]. (No3), encoded by BAAT.
- 0.00750751 prot_Q8N9L9 [extracellular] + pmet_HMR_0223 [cytosol] => CoA [cytosol] + palmitate [cytosol]. (No4), encoded by ACOT4.
- 0.00750751 prot_Q86TX2 [extracellular] + pmet_HMR_0223 [cytosol] => CoA [cytosol] + palmitate [cytosol]. (No5), encoded by ACOT1.
- 1.67336e-05 prot_Q3I5F7 [extracellular] + pmet_HMR_0223 [cytosol] => CoA [cytosol] + palmitate [cytosol]. (No6), encoded by ACOT6.
- 8.41751e-07 prot_O00154 [extracellular] + pmet_HMR_0230 [cytosol] => CoA [cytosol] + palmitolate [cytosol]. (No1), encoded by ACOT7.
- 8.41751e-07 prot_P49753 [extracellular] + pmet_HMR_0230 [cytosol] => CoA [cytosol] + palmitolate [cytosol]. (No2), encoded by ACOT2.
- 8.41751e-07 prot_Q14032 [extracellular] + pmet_HMR_0230 [cytosol] => CoA [cytosol] + palmitolate [cytosol]. (No3), encoded by BAAT.
- 8.41751e-07 prot_Q8N9L9 [extracellular] + pmet_HMR_0230 [cytosol] => CoA [cytosol] + palmitolate [cytosol]. (No4), encoded by ACOT4.
- 8.41751e-07 prot_Q86TX2 [extracellular] + pmet_HMR_0230 [cytosol] => CoA [cytosol] + palmitolate [cytosol]. (No5), encoded by ACOT1.
- 2.41546e-05 prot_Q3I5F7 [extracellular] + pmet_HMR_0230 [cytosol] => CoA [cytosol] + palmitolate [cytosol]. (No6), encoded by ACOT6.
- 8.41751e-07 prot_O00154 [extracellular] + pmet_HMR_0234 [cytosol] => 7-palmitoleic acid [cytosol] + CoA [cytosol]. (No1), encoded by ACOT7.
- 8.41751e-07 prot_P49753 [extracellular] + pmet_HMR_0234 [cytosol] => 7-palmitoleic acid [cytosol] + CoA [cytosol]. (No2), encoded by ACOT2.
- 8.41751e-07 prot_Q14032 [extracellular] + pmet_HMR_0234 [cytosol] => 7-palmitoleic acid [cytosol] + CoA [cytosol]. (No3), encoded by BAAT.
- 8.41751e-07 prot_Q8N9L9 [extracellular] + pmet_HMR_0234 [cytosol] => 7-palmitoleic acid [cytosol] + CoA [cytosol]. (No4), encoded by ACOT4.
- 8.41751e-07 prot_Q86TX2 [extracellular] + pmet_HMR_0234 [cytosol] => 7-palmitoleic acid [cytosol] + CoA [cytosol]. (No5), encoded by ACOT1.
- 1.59642e-07 prot_Q3I5F7 [extracellular] + pmet_HMR_0234 [cytosol] => 7-palmitoleic acid [cytosol] + CoA [cytosol]. (No6), encoded by ACOT6.
- 8.41751e-07 prot_O00154 [extracellular] + pmet_HMR_0238 [cytosol] => CoA [cytosol] + margaric acid [cytosol]. (No1), encoded by ACOT7.
- 8.41751e-07 prot_P49753 [extracellular] + pmet_HMR_0238 [cytosol] => CoA [cytosol] + margaric acid [cytosol]. (No2), encoded by ACOT2.
- 8.41751e-07 prot_Q14032 [extracellular] + pmet_HMR_0238 [cytosol] => CoA [cytosol] + margaric acid [cytosol]. (No3), encoded by BAAT.
- 8.41751e-07 prot_Q8N9L9 [extracellular] + pmet_HMR_0238 [cytosol] => CoA [cytosol] + margaric acid [cytosol]. (No4), encoded by ACOT4.
- 8.41751e-07 prot_Q86TX2 [extracellular] + pmet_HMR_0238 [cytosol] => CoA [cytosol] + margaric acid [cytosol]. (No5), encoded by ACOT1.
- 1.59642e-07 prot_Q3I5F7 [extracellular] + pmet_HMR_0238 [cytosol] => CoA [cytosol] + margaric acid [cytosol]. (No6), encoded by ACOT6.
- 8.41751e-07 prot_O00154 [extracellular] + pmet_HMR_0242 [cytosol] => (10Z)-heptadecenoic acid [cytosol] + CoA [cytosol]. (No1), encoded by ACOT7.
- 8.41751e-07 prot_P49753 [extracellular] + pmet_HMR_0242 [cytosol] => (10Z)-heptadecenoic acid [cytosol] + CoA [cytosol]. (No2), encoded by ACOT2.
- 8.41751e-07 prot_Q14032 [extracellular] + pmet_HMR_0242 [cytosol] => (10Z)-heptadecenoic acid [cytosol] + CoA [cytosol]. (No3), encoded by BAAT.
- 8.41751e-07 prot_Q8N9L9 [extracellular] + pmet_HMR_0242 [cytosol] => (10Z)-heptadecenoic acid [cytosol] + CoA [cytosol]. (No4), encoded by ACOT4.
- 8.41751e-07 prot_Q86TX2 [extracellular] + pmet_HMR_0242 [cytosol] => (10Z)-heptadecenoic acid [cytosol] + CoA [cytosol]. (No5), encoded by ACOT1.
- 1.59642e-07 prot_Q3I5F7 [extracellular] + pmet_HMR_0242 [cytosol] => (10Z)-heptadecenoic acid [cytosol] + CoA [cytosol]. (No6), encoded by ACOT6.
- 8.41751e-07 prot_O00154 [extracellular] + pmet_HMR_0246 [cytosol] => 9-heptadecylenic acid [cytosol] + CoA [cytosol]. (No1), encoded by ACOT7.
- 8.41751e-07 prot_P49753 [extracellular] + pmet_HMR_0246 [cytosol] => 9-heptadecylenic acid [cytosol] + CoA [cytosol]. (No2), encoded by ACOT2.
- 8.41751e-07 prot_Q14032 [extracellular] + pmet_HMR_0246 [cytosol] => 9-heptadecylenic acid [cytosol] + CoA [cytosol]. (No3), encoded by BAAT.
- 8.41751e-07 prot_Q8N9L9 [extracellular] + pmet_HMR_0246 [cytosol] => 9-heptadecylenic acid [cytosol] + CoA [cytosol]. (No4), encoded by ACOT4.
- 8.41751e-07 prot_Q86TX2 [extracellular] + pmet_HMR_0246 [cytosol] => 9-heptadecylenic acid [cytosol] + CoA [cytosol]. (No5), encoded by ACOT1.
- 1.59642e-07 prot_Q3I5F7 [extracellular] + pmet_HMR_0246 [cytosol] => 9-heptadecylenic acid [cytosol] + CoA [cytosol]. (No6), encoded by ACOT6.
- 0.0146199 prot_O00154 [extracellular] + pmet_HMR_0250 [cytosol] => CoA [cytosol] + stearate [cytosol]. (No1), encoded by ACOT7.
- 0.0146199 prot_P49753 [extracellular] + pmet_HMR_0250 [cytosol] => CoA [cytosol] + stearate [cytosol]. (No2), encoded by ACOT2.
- 0.0146199 prot_Q14032 [extracellular] + pmet_HMR_0250 [cytosol] => CoA [cytosol] + stearate [cytosol]. (No3), encoded by BAAT.
- 0.0146199 prot_Q8N9L9 [extracellular] + pmet_HMR_0250 [cytosol] => CoA [cytosol] + stearate [cytosol]. (No4), encoded by ACOT4.
- 0.0146199 prot_Q86TX2 [extracellular] + pmet_HMR_0250 [cytosol] => CoA [cytosol] + stearate [cytosol]. (No5), encoded by ACOT1.
- 0.000231481 prot_Q3I5F7 [extracellular] + pmet_HMR_0250 [cytosol] => CoA [cytosol] + stearate [cytosol]. (No6), encoded by ACOT6.
- 8.41751e-07 prot_O00154 [extracellular] + pmet_HMR_0256 [cytosol] => (13Z)-octadecenoic acid [cytosol] + CoA [cytosol]. (No1), encoded by ACOT7.
- 8.41751e-07 prot_P49753 [extracellular] + pmet_HMR_0256 [cytosol] => (13Z)-octadecenoic acid [cytosol] + CoA [cytosol]. (No2), encoded by ACOT2.
- 8.41751e-07 prot_Q14032 [extracellular] + pmet_HMR_0256 [cytosol] => (13Z)-octadecenoic acid [cytosol] + CoA [cytosol]. (No3), encoded by BAAT.
- 8.41751e-07 prot_Q8N9L9 [extracellular] + pmet_HMR_0256 [cytosol] => (13Z)-octadecenoic acid [cytosol] + CoA [cytosol]. (No4), encoded by ACOT4.
- 8.41751e-07 prot_Q86TX2 [extracellular] + pmet_HMR_0256 [cytosol] => (13Z)-octadecenoic acid [cytosol] + CoA [cytosol]. (No5), encoded by ACOT1.
- 1.59642e-07 prot_Q3I5F7 [extracellular] + pmet_HMR_0256 [cytosol] => (13Z)-octadecenoic acid [cytosol] + CoA [cytosol]. (No6), encoded by ACOT6.
- 8.41751e-07 prot_O00154 [extracellular] + pmet_HMR_0260 [cytosol] => cis-vaccenic acid [cytosol] + CoA [cytosol]. (No1), encoded by ACOT7.
- 8.41751e-07 prot_P49753 [extracellular] + pmet_HMR_0260 [cytosol] => cis-vaccenic acid [cytosol] + CoA [cytosol]. (No2), encoded by ACOT2.
- 8.41751e-07 prot_Q14032 [extracellular] + pmet_HMR_0260 [cytosol] => cis-vaccenic acid [cytosol] + CoA [cytosol]. (No3), encoded by BAAT.
- 8.41751e-07 prot_Q8N9L9 [extracellular] + pmet_HMR_0260 [cytosol] => cis-vaccenic acid [cytosol] + CoA [cytosol]. (No4), encoded by ACOT4.
- 8.41751e-07 prot_Q86TX2 [extracellular] + pmet_HMR_0260 [cytosol] => cis-vaccenic acid [cytosol] + CoA [cytosol]. (No5), encoded by ACOT1.
- 1.59642e-07 prot_Q3I5F7 [extracellular] + pmet_HMR_0260 [cytosol] => cis-vaccenic acid [cytosol] + CoA [cytosol]. (No6), encoded by ACOT6.
- 8.41751e-07 prot_O00154 [extracellular] + pmet_HMR_0264 [cytosol] => CoA [cytosol] + oleate [cytosol]. (No1), encoded by ACOT7.
- 8.41751e-07 prot_P49753 [extracellular] + pmet_HMR_0264 [cytosol] => CoA [cytosol] + oleate [cytosol]. (No2), encoded by ACOT2.
- 8.41751e-07 prot_Q14032 [extracellular] + pmet_HMR_0264 [cytosol] => CoA [cytosol] + oleate [cytosol]. (No3), encoded by BAAT.
- 8.41751e-07 prot_Q8N9L9 [extracellular] + pmet_HMR_0264 [cytosol] => CoA [cytosol] + oleate [cytosol]. (No4), encoded by ACOT4.
- 8.41751e-07 prot_Q86TX2 [extracellular] + pmet_HMR_0264 [cytosol] => CoA [cytosol] + oleate [cytosol]. (No5), encoded by ACOT1.
- 0.0252525 prot_Q3I5F7 [extracellular] + pmet_HMR_0264 [cytosol] => CoA [cytosol] + oleate [cytosol]. (No6), encoded by ACOT6.
- 8.41751e-07 prot_O00154 [extracellular] + pmet_HMR_0268 [cytosol] => CoA [cytosol] + elaidate [cytosol]. (No1), encoded by ACOT7.
- 8.41751e-07 prot_P49753 [extracellular] + pmet_HMR_0268 [cytosol] => CoA [cytosol] + elaidate [cytosol]. (No2), encoded by ACOT2.
- 8.41751e-07 prot_Q14032 [extracellular] + pmet_HMR_0268 [cytosol] => CoA [cytosol] + elaidate [cytosol]. (No3), encoded by BAAT.
- 8.41751e-07 prot_Q8N9L9 [extracellular] + pmet_HMR_0268 [cytosol] => CoA [cytosol] + elaidate [cytosol]. (No4), encoded by ACOT4.
- 8.41751e-07 prot_Q86TX2 [extracellular] + pmet_HMR_0268 [cytosol] => CoA [cytosol] + elaidate [cytosol]. (No5), encoded by ACOT1.
- 1.59642e-07 prot_Q3I5F7 [extracellular] + pmet_HMR_0268 [cytosol] => CoA [cytosol] + elaidate [cytosol]. (No6), encoded by ACOT6.
- 8.41751e-07 prot_O00154 [extracellular] + pmet_HMR_0272 [cytosol] => (7Z)-octadecenoic acid [cytosol] + CoA [cytosol]. (No1), encoded by ACOT7.
- 8.41751e-07 prot_P49753 [extracellular] + pmet_HMR_0272 [cytosol] => (7Z)-octadecenoic acid [cytosol] + CoA [cytosol]. (No2), encoded by ACOT2.
- 8.41751e-07 prot_Q14032 [extracellular] + pmet_HMR_0272 [cytosol] => (7Z)-octadecenoic acid [cytosol] + CoA [cytosol]. (No3), encoded by BAAT.
- 8.41751e-07 prot_Q8N9L9 [extracellular] + pmet_HMR_0272 [cytosol] => (7Z)-octadecenoic acid [cytosol] + CoA [cytosol]. (No4), encoded by ACOT4.
- 8.41751e-07 prot_Q86TX2 [extracellular] + pmet_HMR_0272 [cytosol] => (7Z)-octadecenoic acid [cytosol] + CoA [cytosol]. (No5), encoded by ACOT1.
- 1.59642e-07 prot_Q3I5F7 [extracellular] + pmet_HMR_0272 [cytosol] => (7Z)-octadecenoic acid [cytosol] + CoA [cytosol]. (No6), encoded by ACOT6.
- 8.41751e-07 prot_O00154 [extracellular] + pmet_HMR_0276 [cytosol] => (6Z,9Z)-octadecadienoic acid [cytosol] + CoA [cytosol]. (No1), encoded by ACOT7.
- 8.41751e-07 prot_P49753 [extracellular] + pmet_HMR_0276 [cytosol] => (6Z,9Z)-octadecadienoic acid [cytosol] + CoA [cytosol]. (No2), encoded by ACOT2.
- 8.41751e-07 prot_Q14032 [extracellular] + pmet_HMR_0276 [cytosol] => (6Z,9Z)-octadecadienoic acid [cytosol] + CoA [cytosol]. (No3), encoded by BAAT.
- 8.41751e-07 prot_Q8N9L9 [extracellular] + pmet_HMR_0276 [cytosol] => (6Z,9Z)-octadecadienoic acid [cytosol] + CoA [cytosol]. (No4), encoded by ACOT4.
- 8.41751e-07 prot_Q86TX2 [extracellular] + pmet_HMR_0276 [cytosol] => (6Z,9Z)-octadecadienoic acid [cytosol] + CoA [cytosol]. (No5), encoded by ACOT1.
- 1.59642e-07 prot_Q3I5F7 [extracellular] + pmet_HMR_0276 [cytosol] => (6Z,9Z)-octadecadienoic acid [cytosol] + CoA [cytosol]. (No6), encoded by ACOT6.
- 8.41751e-07 prot_O00154 [extracellular] + pmet_HMR_0280 [cytosol] => CoA [cytosol] + nonadecylic acid [cytosol]. (No1), encoded by ACOT7.
- 8.41751e-07 prot_P49753 [extracellular] + pmet_HMR_0280 [cytosol] => CoA [cytosol] + nonadecylic acid [cytosol]. (No2), encoded by ACOT2.
- 8.41751e-07 prot_Q14032 [extracellular] + pmet_HMR_0280 [cytosol] => CoA [cytosol] + nonadecylic acid [cytosol]. (No3), encoded by BAAT.
- 8.41751e-07 prot_Q8N9L9 [extracellular] + pmet_HMR_0280 [cytosol] => CoA [cytosol] + nonadecylic acid [cytosol]. (No4), encoded by ACOT4.
- 8.41751e-07 prot_Q86TX2 [extracellular] + pmet_HMR_0280 [cytosol] => CoA [cytosol] + nonadecylic acid [cytosol]. (No5), encoded by ACOT1.
- 1.59642e-07 prot_Q3I5F7 [extracellular] + pmet_HMR_0280 [cytosol] => CoA [cytosol] + nonadecylic acid [cytosol]. (No6), encoded by ACOT6.
- 8.41751e-07 prot_O00154 [extracellular] + pmet_HMR_0284 [cytosol] => CoA [cytosol] + eicosanoate [cytosol]. (No1), encoded by ACOT7.
- 8.41751e-07 prot_P49753 [extracellular] + pmet_HMR_0284 [cytosol] => CoA [cytosol] + eicosanoate [cytosol]. (No2), encoded by ACOT2.
- 8.41751e-07 prot_Q14032 [extracellular] + pmet_HMR_0284 [cytosol] => CoA [cytosol] + eicosanoate [cytosol]. (No3), encoded by BAAT.
- 8.41751e-07 prot_Q8N9L9 [extracellular] + pmet_HMR_0284 [cytosol] => CoA [cytosol] + eicosanoate [cytosol]. (No4), encoded by ACOT4.
- 8.41751e-07 prot_Q86TX2 [extracellular] + pmet_HMR_0284 [cytosol] => CoA [cytosol] + eicosanoate [cytosol]. (No5), encoded by ACOT1.
- 1.59642e-07 prot_Q3I5F7 [extracellular] + pmet_HMR_0284 [cytosol] => CoA [cytosol] + eicosanoate [cytosol]. (No6), encoded by ACOT6.
- 8.41751e-07 prot_O00154 [extracellular] + pmet_HMR_0290 [cytosol] => (13Z)-eicosenoic acid [cytosol] + CoA [cytosol]. (No1), encoded by ACOT7.
- 8.41751e-07 prot_P49753 [extracellular] + pmet_HMR_0290 [cytosol] => (13Z)-eicosenoic acid [cytosol] + CoA [cytosol]. (No2), encoded by ACOT2.
- 8.41751e-07 prot_Q14032 [extracellular] + pmet_HMR_0290 [cytosol] => (13Z)-eicosenoic acid [cytosol] + CoA [cytosol]. (No3), encoded by BAAT.
- 8.41751e-07 prot_Q8N9L9 [extracellular] + pmet_HMR_0290 [cytosol] => (13Z)-eicosenoic acid [cytosol] + CoA [cytosol]. (No4), encoded by ACOT4.
- 8.41751e-07 prot_Q86TX2 [extracellular] + pmet_HMR_0290 [cytosol] => (13Z)-eicosenoic acid [cytosol] + CoA [cytosol]. (No5), encoded by ACOT1.
- 1.59642e-07 prot_Q3I5F7 [extracellular] + pmet_HMR_0290 [cytosol] => (13Z)-eicosenoic acid [cytosol] + CoA [cytosol]. (No6), encoded by ACOT6.
- 8.41751e-07 prot_O00154 [extracellular] + pmet_HMR_0294 [cytosol] => cis-gondoic acid [cytosol] + CoA [cytosol]. (No1), encoded by ACOT7.
- 8.41751e-07 prot_P49753 [extracellular] + pmet_HMR_0294 [cytosol] => cis-gondoic acid [cytosol] + CoA [cytosol]. (No2), encoded by ACOT2.
- 8.41751e-07 prot_Q14032 [extracellular] + pmet_HMR_0294 [cytosol] => cis-gondoic acid [cytosol] + CoA [cytosol]. (No3), encoded by BAAT.
- 8.41751e-07 prot_Q8N9L9 [extracellular] + pmet_HMR_0294 [cytosol] => cis-gondoic acid [cytosol] + CoA [cytosol]. (No4), encoded by ACOT4.
- 8.41751e-07 prot_Q86TX2 [extracellular] + pmet_HMR_0294 [cytosol] => cis-gondoic acid [cytosol] + CoA [cytosol]. (No5), encoded by ACOT1.
- 1.59642e-07 prot_Q3I5F7 [extracellular] + pmet_HMR_0294 [cytosol] => cis-gondoic acid [cytosol] + CoA [cytosol]. (No6), encoded by ACOT6.
- 8.41751e-07 prot_O00154 [extracellular] + pmet_HMR_0298 [cytosol] => 9-eicosenoic acid [cytosol] + CoA [cytosol]. (No1), encoded by ACOT7.
- 8.41751e-07 prot_P49753 [extracellular] + pmet_HMR_0298 [cytosol] => 9-eicosenoic acid [cytosol] + CoA [cytosol]. (No2), encoded by ACOT2.
- 8.41751e-07 prot_Q14032 [extracellular] + pmet_HMR_0298 [cytosol] => 9-eicosenoic acid [cytosol] + CoA [cytosol]. (No3), encoded by BAAT.
- 8.41751e-07 prot_Q8N9L9 [extracellular] + pmet_HMR_0298 [cytosol] => 9-eicosenoic acid [cytosol] + CoA [cytosol]. (No4), encoded by ACOT4.
- 8.41751e-07 prot_Q86TX2 [extracellular] + pmet_HMR_0298 [cytosol] => 9-eicosenoic acid [cytosol] + CoA [cytosol]. (No5), encoded by ACOT1.
- 1.59642e-07 prot_Q3I5F7 [extracellular] + pmet_HMR_0298 [cytosol] => 9-eicosenoic acid [cytosol] + CoA [cytosol]. (No6), encoded by ACOT6.
- 8.41751e-07 prot_O00154 [extracellular] + pmet_HMR_0302 [cytosol] => 8,11-eicosadienoic acid [cytosol] + CoA [cytosol]. (No1), encoded by ACOT7.
- 8.41751e-07 prot_P49753 [extracellular] + pmet_HMR_0302 [cytosol] => 8,11-eicosadienoic acid [cytosol] + CoA [cytosol]. (No2), encoded by ACOT2.
- 8.41751e-07 prot_Q14032 [extracellular] + pmet_HMR_0302 [cytosol] => 8,11-eicosadienoic acid [cytosol] + CoA [cytosol]. (No3), encoded by BAAT.
- 8.41751e-07 prot_Q8N9L9 [extracellular] + pmet_HMR_0302 [cytosol] => 8,11-eicosadienoic acid [cytosol] + CoA [cytosol]. (No4), encoded by ACOT4.
- 8.41751e-07 prot_Q86TX2 [extracellular] + pmet_HMR_0302 [cytosol] => 8,11-eicosadienoic acid [cytosol] + CoA [cytosol]. (No5), encoded by ACOT1.
- 1.59642e-07 prot_Q3I5F7 [extracellular] + pmet_HMR_0302 [cytosol] => 8,11-eicosadienoic acid [cytosol] + CoA [cytosol]. (No6), encoded by ACOT6.
- 8.41751e-07 prot_O00154 [extracellular] + pmet_HMR_0306 [cytosol] => CoA [cytosol] + mead acid [cytosol]. (No1), encoded by ACOT7.
- 8.41751e-07 prot_P49753 [extracellular] + pmet_HMR_0306 [cytosol] => CoA [cytosol] + mead acid [cytosol]. (No2), encoded by ACOT2.
- 8.41751e-07 prot_Q14032 [extracellular] + pmet_HMR_0306 [cytosol] => CoA [cytosol] + mead acid [cytosol]. (No3), encoded by BAAT.
- 8.41751e-07 prot_Q8N9L9 [extracellular] + pmet_HMR_0306 [cytosol] => CoA [cytosol] + mead acid [cytosol]. (No4), encoded by ACOT4.
- 8.41751e-07 prot_Q86TX2 [extracellular] + pmet_HMR_0306 [cytosol] => CoA [cytosol] + mead acid [cytosol]. (No5), encoded by ACOT1.
- 1.59642e-07 prot_Q3I5F7 [extracellular] + pmet_HMR_0306 [cytosol] => CoA [cytosol] + mead acid [cytosol]. (No6), encoded by ACOT6.
- 8.41751e-07 prot_O00154 [extracellular] + pmet_HMR_0310 [cytosol] => CoA [cytosol] + henicosanoic acid [cytosol]. (No1), encoded by ACOT7.
- 8.41751e-07 prot_P49753 [extracellular] + pmet_HMR_0310 [cytosol] => CoA [cytosol] + henicosanoic acid [cytosol]. (No2), encoded by ACOT2.
- 8.41751e-07 prot_Q14032 [extracellular] + pmet_HMR_0310 [cytosol] => CoA [cytosol] + henicosanoic acid [cytosol]. (No3), encoded by BAAT.
- 8.41751e-07 prot_Q8N9L9 [extracellular] + pmet_HMR_0310 [cytosol] => CoA [cytosol] + henicosanoic acid [cytosol]. (No4), encoded by ACOT4.
- 8.41751e-07 prot_Q86TX2 [extracellular] + pmet_HMR_0310 [cytosol] => CoA [cytosol] + henicosanoic acid [cytosol]. (No5), encoded by ACOT1.
- 1.59642e-07 prot_Q3I5F7 [extracellular] + pmet_HMR_0310 [cytosol] => CoA [cytosol] + henicosanoic acid [cytosol]. (No6), encoded by ACOT6.
- 8.41751e-07 prot_O00154 [extracellular] + pmet_HMR_0314 [cytosol] => behenic acid [cytosol] + CoA [cytosol]. (No1), encoded by ACOT7.
- 8.41751e-07 prot_P49753 [extracellular] + pmet_HMR_0314 [cytosol] => behenic acid [cytosol] + CoA [cytosol]. (No2), encoded by ACOT2.
- 8.41751e-07 prot_Q14032 [extracellular] + pmet_HMR_0314 [cytosol] => behenic acid [cytosol] + CoA [cytosol]. (No3), encoded by BAAT.
- 8.41751e-07 prot_Q8N9L9 [extracellular] + pmet_HMR_0314 [cytosol] => behenic acid [cytosol] + CoA [cytosol]. (No4), encoded by ACOT4.
- 8.41751e-07 prot_Q86TX2 [extracellular] + pmet_HMR_0314 [cytosol] => behenic acid [cytosol] + CoA [cytosol]. (No5), encoded by ACOT1.
- 1.59642e-07 prot_Q3I5F7 [extracellular] + pmet_HMR_0314 [cytosol] => behenic acid [cytosol] + CoA [cytosol]. (No6), encoded by ACOT6.
- 8.41751e-07 prot_O00154 [extracellular] + pmet_HMR_0320 [cytosol] => cis-erucic acid [cytosol] + CoA [cytosol]. (No1), encoded by ACOT7.
- 8.41751e-07 prot_P49753 [extracellular] + pmet_HMR_0320 [cytosol] => cis-erucic acid [cytosol] + CoA [cytosol]. (No2), encoded by ACOT2.
- 8.41751e-07 prot_Q14032 [extracellular] + pmet_HMR_0320 [cytosol] => cis-erucic acid [cytosol] + CoA [cytosol]. (No3), encoded by BAAT.
- 8.41751e-07 prot_Q8N9L9 [extracellular] + pmet_HMR_0320 [cytosol] => cis-erucic acid [cytosol] + CoA [cytosol]. (No4), encoded by ACOT4.
- 8.41751e-07 prot_Q86TX2 [extracellular] + pmet_HMR_0320 [cytosol] => cis-erucic acid [cytosol] + CoA [cytosol]. (No5), encoded by ACOT1.
- 1.59642e-07 prot_Q3I5F7 [extracellular] + pmet_HMR_0320 [cytosol] => cis-erucic acid [cytosol] + CoA [cytosol]. (No6), encoded by ACOT6.
- 8.41751e-07 prot_O00154 [extracellular] + pmet_HMR_0324 [cytosol] => cis-cetoleic acid [cytosol] + CoA [cytosol]. (No1), encoded by ACOT7.
- 8.41751e-07 prot_P49753 [extracellular] + pmet_HMR_0324 [cytosol] => cis-cetoleic acid [cytosol] + CoA [cytosol]. (No2), encoded by ACOT2.
- 8.41751e-07 prot_Q14032 [extracellular] + pmet_HMR_0324 [cytosol] => cis-cetoleic acid [cytosol] + CoA [cytosol]. (No3), encoded by BAAT.
- 8.41751e-07 prot_Q8N9L9 [extracellular] + pmet_HMR_0324 [cytosol] => cis-cetoleic acid [cytosol] + CoA [cytosol]. (No4), encoded by ACOT4.
- 8.41751e-07 prot_Q86TX2 [extracellular] + pmet_HMR_0324 [cytosol] => cis-cetoleic acid [cytosol] + CoA [cytosol]. (No5), encoded by ACOT1.
- 1.59642e-07 prot_Q3I5F7 [extracellular] + pmet_HMR_0324 [cytosol] => cis-cetoleic acid [cytosol] + CoA [cytosol]. (No6), encoded by ACOT6.
- 8.41751e-07 prot_O00154 [extracellular] + pmet_HMR_0328 [cytosol] => CoA [cytosol] + tricosanoic acid [cytosol]. (No1), encoded by ACOT7.
- 8.41751e-07 prot_P49753 [extracellular] + pmet_HMR_0328 [cytosol] => CoA [cytosol] + tricosanoic acid [cytosol]. (No2), encoded by ACOT2.
- 8.41751e-07 prot_Q14032 [extracellular] + pmet_HMR_0328 [cytosol] => CoA [cytosol] + tricosanoic acid [cytosol]. (No3), encoded by BAAT.
- 8.41751e-07 prot_Q8N9L9 [extracellular] + pmet_HMR_0328 [cytosol] => CoA [cytosol] + tricosanoic acid [cytosol]. (No4), encoded by ACOT4.
- 8.41751e-07 prot_Q86TX2 [extracellular] + pmet_HMR_0328 [cytosol] => CoA [cytosol] + tricosanoic acid [cytosol]. (No5), encoded by ACOT1.
- 1.59642e-07 prot_Q3I5F7 [extracellular] + pmet_HMR_0328 [cytosol] => CoA [cytosol] + tricosanoic acid [cytosol]. (No6), encoded by ACOT6.
- 8.41751e-07 prot_O00154 [extracellular] + pmet_HMR_0332 [cytosol] => CoA [cytosol] + lignocerate [cytosol]. (No1), encoded by ACOT7.
- 8.41751e-07 prot_P49753 [extracellular] + pmet_HMR_0332 [cytosol] => CoA [cytosol] + lignocerate [cytosol]. (No2), encoded by ACOT2.
- 8.41751e-07 prot_Q14032 [extracellular] + pmet_HMR_0332 [cytosol] => CoA [cytosol] + lignocerate [cytosol]. (No3), encoded by BAAT.
- 8.41751e-07 prot_Q8N9L9 [extracellular] + pmet_HMR_0332 [cytosol] => CoA [cytosol] + lignocerate [cytosol]. (No4), encoded by ACOT4.
- 8.41751e-07 prot_Q86TX2 [extracellular] + pmet_HMR_0332 [cytosol] => CoA [cytosol] + lignocerate [cytosol]. (No5), encoded by ACOT1.
- 1.59642e-07 prot_Q3I5F7 [extracellular] + pmet_HMR_0332 [cytosol] => CoA [cytosol] + lignocerate [cytosol]. (No6), encoded by ACOT6.
- 8.41751e-07 prot_O00154 [extracellular] + pmet_HMR_0338 [cytosol] => CoA [cytosol] + nervonic acid [cytosol]. (No1), encoded by ACOT7.
- 8.41751e-07 prot_P49753 [extracellular] + pmet_HMR_0338 [cytosol] => CoA [cytosol] + nervonic acid [cytosol]. (No2), encoded by ACOT2.
- 8.41751e-07 prot_Q14032 [extracellular] + pmet_HMR_0338 [cytosol] => CoA [cytosol] + nervonic acid [cytosol]. (No3), encoded by BAAT.
- 8.41751e-07 prot_Q8N9L9 [extracellular] + pmet_HMR_0338 [cytosol] => CoA [cytosol] + nervonic acid [cytosol]. (No4), encoded by ACOT4.
- 8.41751e-07 prot_Q86TX2 [extracellular] + pmet_HMR_0338 [cytosol] => CoA [cytosol] + nervonic acid [cytosol]. (No5), encoded by ACOT1.
- 1.59642e-07 prot_Q3I5F7 [extracellular] + pmet_HMR_0338 [cytosol] => CoA [cytosol] + nervonic acid [cytosol]. (No6), encoded by ACOT6.
- 8.41751e-07 prot_O00154 [extracellular] + pmet_HMR_0342 [cytosol] => cerotic acid [cytosol] + CoA [cytosol]. (No1), encoded by ACOT7.
- 8.41751e-07 prot_P49753 [extracellular] + pmet_HMR_0342 [cytosol] => cerotic acid [cytosol] + CoA [cytosol]. (No2), encoded by ACOT2.
- 8.41751e-07 prot_Q14032 [extracellular] + pmet_HMR_0342 [cytosol] => cerotic acid [cytosol] + CoA [cytosol]. (No3), encoded by BAAT.
- 8.41751e-07 prot_Q8N9L9 [extracellular] + pmet_HMR_0342 [cytosol] => cerotic acid [cytosol] + CoA [cytosol]. (No4), encoded by ACOT4.
- 8.41751e-07 prot_Q86TX2 [extracellular] + pmet_HMR_0342 [cytosol] => cerotic acid [cytosol] + CoA [cytosol]. (No5), encoded by ACOT1.
- 1.59642e-07 prot_Q3I5F7 [extracellular] + pmet_HMR_0342 [cytosol] => cerotic acid [cytosol] + CoA [cytosol]. (No6), encoded by ACOT6.
- 8.41751e-07 prot_O00154 [extracellular] + pmet_HMR_0346 [cytosol] => CoA [cytosol] + ximenic acid [cytosol]. (No1), encoded by ACOT7.
- 8.41751e-07 prot_P49753 [extracellular] + pmet_HMR_0346 [cytosol] => CoA [cytosol] + ximenic acid [cytosol]. (No2), encoded by ACOT2.
- 8.41751e-07 prot_Q14032 [extracellular] + pmet_HMR_0346 [cytosol] => CoA [cytosol] + ximenic acid [cytosol]. (No3), encoded by BAAT.
- 8.41751e-07 prot_Q8N9L9 [extracellular] + pmet_HMR_0346 [cytosol] => CoA [cytosol] + ximenic acid [cytosol]. (No4), encoded by ACOT4.
- 8.41751e-07 prot_Q86TX2 [extracellular] + pmet_HMR_0346 [cytosol] => CoA [cytosol] + ximenic acid [cytosol]. (No5), encoded by ACOT1.
- 1.59642e-07 prot_Q3I5F7 [extracellular] + pmet_HMR_0346 [cytosol] => CoA [cytosol] + ximenic acid [cytosol]. (No6), encoded by ACOT6.
- 8.41751e-07 prot_O00154 [extracellular] + pmet_HMR_0350 [cytosol] => CoA [cytosol] + linolenate [cytosol]. (No1), encoded by ACOT7.
- 8.41751e-07 prot_P49753 [extracellular] + pmet_HMR_0350 [cytosol] => CoA [cytosol] + linolenate [cytosol]. (No2), encoded by ACOT2.
- 8.41751e-07 prot_Q14032 [extracellular] + pmet_HMR_0350 [cytosol] => CoA [cytosol] + linolenate [cytosol]. (No3), encoded by BAAT.
- 8.41751e-07 prot_Q8N9L9 [extracellular] + pmet_HMR_0350 [cytosol] => CoA [cytosol] + linolenate [cytosol]. (No4), encoded by ACOT4.
- 8.41751e-07 prot_Q86TX2 [extracellular] + pmet_HMR_0350 [cytosol] => CoA [cytosol] + linolenate [cytosol]. (No5), encoded by ACOT1.
- 2.08855e-05 prot_Q3I5F7 [extracellular] + pmet_HMR_0350 [cytosol] => CoA [cytosol] + linolenate [cytosol]. (No6), encoded by ACOT6.
- 8.41751e-07 prot_O00154 [extracellular] + pmet_HMR_0354 [cytosol] => CoA [cytosol] + stearidonic acid [cytosol]. (No1), encoded by ACOT7.
- 8.41751e-07 prot_P49753 [extracellular] + pmet_HMR_0354 [cytosol] => CoA [cytosol] + stearidonic acid [cytosol]. (No2), encoded by ACOT2.
- 8.41751e-07 prot_Q14032 [extracellular] + pmet_HMR_0354 [cytosol] => CoA [cytosol] + stearidonic acid [cytosol]. (No3), encoded by BAAT.
- 8.41751e-07 prot_Q8N9L9 [extracellular] + pmet_HMR_0354 [cytosol] => CoA [cytosol] + stearidonic acid [cytosol]. (No4), encoded by ACOT4.
- 8.41751e-07 prot_Q86TX2 [extracellular] + pmet_HMR_0354 [cytosol] => CoA [cytosol] + stearidonic acid [cytosol]. (No5), encoded by ACOT1.
- 1.59642e-07 prot_Q3I5F7 [extracellular] + pmet_HMR_0354 [cytosol] => CoA [cytosol] + stearidonic acid [cytosol]. (No6), encoded by ACOT6.
- 8.41751e-07 prot_O00154 [extracellular] + pmet_HMR_0358 [cytosol] => CoA [cytosol] + omega-3-arachidonic acid [cytosol]. (No1), encoded by ACOT7.
- 8.41751e-07 prot_P49753 [extracellular] + pmet_HMR_0358 [cytosol] => CoA [cytosol] + omega-3-arachidonic acid [cytosol]. (No2), encoded by ACOT2.
- 8.41751e-07 prot_Q14032 [extracellular] + pmet_HMR_0358 [cytosol] => CoA [cytosol] + omega-3-arachidonic acid [cytosol]. (No3), encoded by BAAT.
- 8.41751e-07 prot_Q8N9L9 [extracellular] + pmet_HMR_0358 [cytosol] => CoA [cytosol] + omega-3-arachidonic acid [cytosol]. (No4), encoded by ACOT4.
- 8.41751e-07 prot_Q86TX2 [extracellular] + pmet_HMR_0358 [cytosol] => CoA [cytosol] + omega-3-arachidonic acid [cytosol]. (No5), encoded by ACOT1.
- 1.59642e-07 prot_Q3I5F7 [extracellular] + pmet_HMR_0358 [cytosol] => CoA [cytosol] + omega-3-arachidonic acid [cytosol]. (No6), encoded by ACOT6.
- 8.41751e-07 prot_O00154 [extracellular] + pmet_HMR_0362 [cytosol] => CoA [cytosol] + EPA [cytosol]. (No1), encoded by ACOT7.
- 8.41751e-07 prot_P49753 [extracellular] + pmet_HMR_0362 [cytosol] => CoA [cytosol] + EPA [cytosol]. (No2), encoded by ACOT2.
- 8.41751e-07 prot_Q14032 [extracellular] + pmet_HMR_0362 [cytosol] => CoA [cytosol] + EPA [cytosol]. (No3), encoded by BAAT.
- 8.41751e-07 prot_Q8N9L9 [extracellular] + pmet_HMR_0362 [cytosol] => CoA [cytosol] + EPA [cytosol]. (No4), encoded by ACOT4.
- 8.41751e-07 prot_Q86TX2 [extracellular] + pmet_HMR_0362 [cytosol] => CoA [cytosol] + EPA [cytosol]. (No5), encoded by ACOT1.
- 1.59642e-07 prot_Q3I5F7 [extracellular] + pmet_HMR_0362 [cytosol] => CoA [cytosol] + EPA [cytosol]. (No6), encoded by ACOT6.
- 8.41751e-07 prot_O00154 [extracellular] + pmet_HMR_0366 [cytosol] => CoA [cytosol] + DPA [cytosol]. (No1), encoded by ACOT7.
- 8.41751e-07 prot_P49753 [extracellular] + pmet_HMR_0366 [cytosol] => CoA [cytosol] + DPA [cytosol]. (No2), encoded by ACOT2.
- 8.41751e-07 prot_Q14032 [extracellular] + pmet_HMR_0366 [cytosol] => CoA [cytosol] + DPA [cytosol]. (No3), encoded by BAAT.
- 8.41751e-07 prot_Q8N9L9 [extracellular] + pmet_HMR_0366 [cytosol] => CoA [cytosol] + DPA [cytosol]. (No4), encoded by ACOT4.
- 8.41751e-07 prot_Q86TX2 [extracellular] + pmet_HMR_0366 [cytosol] => CoA [cytosol] + DPA [cytosol]. (No5), encoded by ACOT1.
- 1.59642e-07 prot_Q3I5F7 [extracellular] + pmet_HMR_0366 [cytosol] => CoA [cytosol] + DPA [cytosol]. (No6), encoded by ACOT6.
- 8.41751e-07 prot_O00154 [extracellular] + pmet_HMR_0370 [cytosol] => (9Z,12Z,15Z,18Z,21Z)-TPA [cytosol] + CoA [cytosol]. (No1), encoded by ACOT7.
- 8.41751e-07 prot_P49753 [extracellular] + pmet_HMR_0370 [cytosol] => (9Z,12Z,15Z,18Z,21Z)-TPA [cytosol] + CoA [cytosol]. (No2), encoded by ACOT2.
- 8.41751e-07 prot_Q14032 [extracellular] + pmet_HMR_0370 [cytosol] => (9Z,12Z,15Z,18Z,21Z)-TPA [cytosol] + CoA [cytosol]. (No3), encoded by BAAT.
- 8.41751e-07 prot_Q8N9L9 [extracellular] + pmet_HMR_0370 [cytosol] => (9Z,12Z,15Z,18Z,21Z)-TPA [cytosol] + CoA [cytosol]. (No4), encoded by ACOT4.
- 8.41751e-07 prot_Q86TX2 [extracellular] + pmet_HMR_0370 [cytosol] => (9Z,12Z,15Z,18Z,21Z)-TPA [cytosol] + CoA [cytosol]. (No5), encoded by ACOT1.
- 1.59642e-07 prot_Q3I5F7 [extracellular] + pmet_HMR_0370 [cytosol] => (9Z,12Z,15Z,18Z,21Z)-TPA [cytosol] + CoA [cytosol]. (No6), encoded by ACOT6.
- 8.41751e-07 prot_O00154 [extracellular] + pmet_HMR_0374 [cytosol] => (6Z,9Z,12Z,15Z,18Z,21Z)-THA [cytosol] + CoA [cytosol]. (No1), encoded by ACOT7.
- 8.41751e-07 prot_P49753 [extracellular] + pmet_HMR_0374 [cytosol] => (6Z,9Z,12Z,15Z,18Z,21Z)-THA [cytosol] + CoA [cytosol]. (No2), encoded by ACOT2.
- 8.41751e-07 prot_Q14032 [extracellular] + pmet_HMR_0374 [cytosol] => (6Z,9Z,12Z,15Z,18Z,21Z)-THA [cytosol] + CoA [cytosol]. (No3), encoded by BAAT.
- 8.41751e-07 prot_Q8N9L9 [extracellular] + pmet_HMR_0374 [cytosol] => (6Z,9Z,12Z,15Z,18Z,21Z)-THA [cytosol] + CoA [cytosol]. (No4), encoded by ACOT4.
- 8.41751e-07 prot_Q86TX2 [extracellular] + pmet_HMR_0374 [cytosol] => (6Z,9Z,12Z,15Z,18Z,21Z)-THA [cytosol] + CoA [cytosol]. (No5), encoded by ACOT1.
- 1.59642e-07 prot_Q3I5F7 [extracellular] + pmet_HMR_0374 [cytosol] => (6Z,9Z,12Z,15Z,18Z,21Z)-THA [cytosol] + CoA [cytosol]. (No6), encoded by ACOT6.
- 8.41751e-07 prot_O00154 [extracellular] + pmet_HMR_0378 [cytosol] => CoA [cytosol] + DHA [cytosol]. (No1), encoded by ACOT7.
- 8.41751e-07 prot_P49753 [extracellular] + pmet_HMR_0378 [cytosol] => CoA [cytosol] + DHA [cytosol]. (No2), encoded by ACOT2.
- 8.41751e-07 prot_Q14032 [extracellular] + pmet_HMR_0378 [cytosol] => CoA [cytosol] + DHA [cytosol]. (No3), encoded by BAAT.
- 8.41751e-07 prot_Q8N9L9 [extracellular] + pmet_HMR_0378 [cytosol] => CoA [cytosol] + DHA [cytosol]. (No4), encoded by ACOT4.
- 8.41751e-07 prot_Q86TX2 [extracellular] + pmet_HMR_0378 [cytosol] => CoA [cytosol] + DHA [cytosol]. (No5), encoded by ACOT1.
- 1.59642e-07 prot_Q3I5F7 [extracellular] + pmet_HMR_0378 [cytosol] => CoA [cytosol] + DHA [cytosol]. (No6), encoded by ACOT6.
- 8.41751e-07 prot_O00154 [extracellular] + pmet_HMR_0382 [cytosol] => (11Z,14Z,17Z)-eicosatrienoic acid [cytosol] + CoA [cytosol]. (No1), encoded by ACOT7.